A KEGG organism pathway
Organism: Arthrobacter sp. PAMC25284 (Prokaryotes > Bacteria > Actinomycetota > Arthrobacter)
The steps and any description are KEGG's general ones. This genome's genes are matched to them by orthology.
Only part of this genome's gene assignments is listed here.

## Reaction sequence 1 (genes listed for only part of it)
1) Pyruvate => (S)-2-Acetolactate. (S)-2-Acetolactate + CO2 <=> 2 Pyruvate (R00226, EC 2.2.1.6). Catalysed by acetolactate synthase I/III small subunit: ilvN (KY499_17910).
2) (S)-2-Acetolactate <=> 3-Hydroxy-3-methyl-2-oxobutanoic acid (R05071, EC 1.1.1.86). Catalysed by ketol-acid reductoisomerase: ilvC (KY499_17915).
3) 3-Hydroxy-3-methyl-2-oxobutanoic acid <=> (R)-2,3-Dihydroxy-3-methylbutanoate. (R)-2,3-Dihydroxy-3-methylbutanoate + NADP+ <=> 3-Hydroxy-3-methyl-2-oxobutanoic acid + NADPH + H+ (R04440, EC 1.1.1.86). Catalysed by ketol-acid reductoisomerase: ilvC.
  Alternative to steps 2-3: (S)-2-Acetolactate => (R)-2,3-Dihydroxy-3-methylbutanoate. (R)-2,3-Dihydroxy-3-methylbutanoate + NADP+ <=> (S)-2-Acetolactate + NADPH + H+ (R04439, EC 1.1.1.86). Catalysed by ketol-acid reductoisomerase: ilvC.
4) (R)-2,3-Dihydroxy-3-methylbutanoate => 3-Methyl-2-oxobutanoic acid. (R)-2,3-Dihydroxy-3-methylbutanoate <=> 3-Methyl-2-oxobutanoic acid + H2O (R04441, EC 4.2.1.9). Catalysed by dihydroxy-acid dehydratase: ilvD (KY499_17900).
5) 3-Methyl-2-oxobutanoic acid => L-Valine. Reaction R01214.
6) New starting compound: 2-Oxobutanoate => (S)-2-Aceto-2-hydroxybutanoate. Pyruvate + 2-Oxobutanoate <=> (S)-2-Aceto-2-hydroxybutanoate + CO2 (R08648, EC 2.2.1.6). Catalysed by acetolactate synthase I/III small subunit: ilvN.
7) (S)-2-Aceto-2-hydroxybutanoate <=> (R)-3-Hydroxy-3-methyl-2-oxopentanoate (R05069, EC 1.1.1.86). Catalysed by ketol-acid reductoisomerase: ilvC.
8) (R)-3-Hydroxy-3-methyl-2-oxopentanoate <=> (R)-2,3-Dihydroxy-3-methylpentanoate. (R)-2,3-Dihydroxy-3-methylpentanoate + NADP+ <=> (R)-3-Hydroxy-3-methyl-2-oxopentanoate + NADPH + H+ (R05068, EC 1.1.1.86). Catalysed by ketol-acid reductoisomerase: ilvC.
9) (R)-2,3-Dihydroxy-3-methylpentanoate => (S)-3-Methyl-2-oxopentanoic acid. (R)-2,3-Dihydroxy-3-methylpentanoate <=> (S)-3-Methyl-2-oxopentanoic acid + H2O (R05070, EC 4.2.1.9). Catalysed by dihydroxy-acid dehydratase: ilvD.
10) (S)-3-Methyl-2-oxopentanoic acid => L-Isoleucine. Reaction R02199.

## Reaction sequence 2 (genes listed for only part of it)
1) 3-Methyl-2-oxobutanoic acid + Acetyl-CoA => alpha-Isopropylmalate. alpha-Isopropylmalate + CoA <=> Acetyl-CoA + 3-Methyl-2-oxobutanoic acid + H2O (R01213, EC 2.3.3.13). Catalysed by 2-isopropylmalate synthase: leuA (KY499_02000).
2) alpha-Isopropylmalate <=> (2R,3S)-3-Isopropylmalate. alpha-Isopropylmalate <=> 2-Isopropylmaleate + H2O (R03968, EC 4.2.1.33). Catalysed by 3-isopropylmalate/(R)-2-methylmalate dehydratase large subunit: leuC (KY499_00110); 3-isopropylmalate/(R)-2-methylmalate dehydratase small subunit: leuD (KY499_00115). Then: (2R,3S)-3-Isopropylmalate <=> 2-Isopropylmaleate + H2O (R04001, EC 4.2.1.33). Catalysed by 3-isopropylmalate/(R)-2-methylmalate dehydratase large subunit: leuC; 3-isopropylmalate/(R)-2-methylmalate dehydratase small subunit: leuD.
3) (2R,3S)-3-Isopropylmalate => 4-Methyl-2-oxopentanoate. Reaction R04426 then R01652.

## Further reactions
  (R)-2-Methylmalate => 2-Methylmaleate. (R)-2-Methylmalate <=> 2-Methylmaleate + H2O (R03896, EC 4.2.1.35). Catalysed by 3-isopropylmalate/(R)-2-methylmalate dehydratase large subunit: leuC; 3-isopropylmalate/(R)-2-methylmalate dehydratase small subunit: leuD.
  2-Methylmaleate => D-erythro-3-Methylmalate. 2-Methylmaleate + H2O <=> D-erythro-3-Methylmalate (R03898, EC 4.2.1.35). Catalysed by 3-isopropylmalate/(R)-2-methylmalate dehydratase large subunit: leuC; 3-isopropylmalate/(R)-2-methylmalate dehydratase small subunit: leuD.

The pathway described above: Valine, leucine and isoleucine biosynthesis - Arthrobacter sp. PAMC25284
KEGG pathway artc00290
Class: Metabolism > Amino acid metabolism

## Modules complete in this genome
  Valine/isoleucine biosynthesis, pyruvate => valine / 2-oxobutanoate => isoleucine (M00019)
  Leucine biosynthesis, 2-oxoisovalerate => 2-oxoisocaproate (M00432)
